A KEGG organism pathway
Organism: Methanogenium organophilum (Prokaryotes > Archaea > Methanobacteriota > Methanogenium) (part 2 of 2)
Projected from a reference pathway through KEGG orthologs, so not all of it need apply to this organism.

## Further reactions
* trans,trans-Farnesyl diphosphate <=> di-trans,poly-cis-Undecaprenyl diphosphate. trans,trans-Farnesyl diphosphate + 8 Isopentenyl diphosphate <=> di-trans,poly-cis-Undecaprenyl diphosphate + 8 Diphosphate (R06447, EC 2.5.1.31). Catalysed by undecaprenyl diphosphate synthase: OU421_12930.
* Acetate <=> Acetyl-CoA. ATP + Acetate + CoA <=> AMP + Diphosphate + Acetyl-CoA (R00235, EC 6.2.1.1). Catalysed by acetyl-CoA synthetase: acs (OU421_04390), OU421_12095, OU421_12100, acs (OU421_12730).
* L-Aspartate <=> Oxaloacetate. L-Aspartate + 2-Oxoglutarate <=> Oxaloacetate + L-Glutamate (R00355, EC 2.6.1.1). Catalysed by aspartate aminotransferase: OU421_06710, OU421_10905.
* Glycerone phosphate <=> sn-Glycerol 1-phosphate. sn-Glycerol 1-phosphate + NAD+ <=> Glycerone phosphate + NADH + H+ (R05679, EC 1.1.1.261). Catalysed by glycerol-1-phosphate dehydrogenase [NAD(P)+]: OU421_10115.
* sn-Glycerol 1-phosphate <=> 3-(O-Geranylgeranyl)-sn-glycerol 1-phosphate. Geranylgeranyl diphosphate + sn-Glycerol 1-phosphate <=> Diphosphate + 3-(O-Geranylgeranyl)-sn-glycerol 1-phosphate (R04158, EC 2.5.1.41). Catalysed by phosphoglycerol geranylgeranyltransferase: OU421_09370.
* 3-(O-Geranylgeranyl)-sn-glycerol 1-phosphate <=> 2,3-Bis-(O-geranylgeranyl)-sn-glycerol 1-phosphate. Geranylgeranyl diphosphate + 3-(O-Geranylgeranyl)-sn-glycerol 1-phosphate <=> Diphosphate + 2,3-Bis-(O-geranylgeranyl)-sn-glycerol 1-phosphate (R04520, EC 2.5.1.42). Catalysed by geranylgeranylglycerol-phosphate geranylgeranyltransferase: OU421_01925.
* 2,3-Bis-(O-geranylgeranyl)-sn-glycerol 1-phosphate <=> CDP-2,3-bis-(O-geranylgeranyl)-sn-glycerol. CTP + 2,3-Bis-(O-geranylgeranyl)-sn-glycerol 1-phosphate <=> Diphosphate + CDP-2,3-bis-(O-geranylgeranyl)-sn-glycerol (R08966, EC 2.7.7.67). Catalysed by CDP-2,3-bis-(O-geranylgeranyl)-sn-glycerol synthase: OU421_10830.
* 2,3-Bis-(O-geranylgeranyl)-sn-glycerol 1-phosphate <=> 2,3-Bis-(O-phytanyl)-sn-glycerol 1-phosphate. 2,3-Bis-(O-phytanyl)-sn-glycerol 1-phosphate + 8 NAD+ <=> 2,3-Bis-(O-geranylgeranyl)-sn-glycerol 1-phosphate + 8 NADH + 8 H+ (R10325, EC 1.3.1.101). Catalysed by digeranylgeranylglycerophospholipid reductase: OU421_10180.
* 2,3-Bis-(O-geranylgeranyl)-sn-glycerol 1-phosphate <=> 2,3-Bis-(O-phytanyl)-sn-glycerol 1-phosphate. 2,3-Bis-(O-phytanyl)-sn-glycerol 1-phosphate + 8 NADP+ <=> 2,3-Bis-(O-geranylgeranyl)-sn-glycerol 1-phosphate + 8 NADPH + 8 H+ (R10326, EC 1.3.1.101). Catalysed by digeranylgeranylglycerophospholipid reductase: OU421_10180.
* 2,3-Bis-(O-geranylgeranyl)-sn-glycerol 1-phosphate <=> 2,3-Bis-(O-phytanyl)-sn-glycerol 1-phosphate. 2,3-Bis-(O-phytanyl)-sn-glycerol 1-phosphate + Acceptor <=> 2,3-Bis-(O-geranylgeranyl)-sn-glycerol 1-phosphate + Reduced acceptor (R10331, EC 1.3.7.11). Catalysed by digeranylgeranylglycerophospholipid reductase: OU421_10180.
* Glycerone phosphate <=> sn-Glycerol 1-phosphate. sn-Glycerol 1-phosphate + NADP+ <=> Glycerone phosphate + NADPH + H+ (R05680, EC 1.1.1.261). Catalysed by glycerol-1-phosphate dehydrogenase [NAD(P)+]: OU421_10115.
* Pyruvate <=> Phosphoenolpyruvate. ATP + Pyruvate + H2O <=> AMP + Phosphoenolpyruvate + Orthophosphate (R00199, EC 2.7.9.2). Catalysed by pyruvate, water dikinase: ppsA (OU421_03845).
* Pyruvate <=> Acetyl-CoA. 2 Reduced ferredoxin + Acetyl-CoA + CO2 + 2 H+ <=> 2 Oxidized ferredoxin + Pyruvate + CoA (R01196, EC 1.2.7.1, 1.2.7.11). Catalysed by pyruvate ferredoxin oxidoreductase alpha subunit: porA (OU421_08000), porA (OU421_09190); pyruvate ferredoxin oxidoreductase beta subunit: OU421_08005, OU421_09185; pyruvate ferredoxin oxidoreductase delta subunit: OU421_07990, OU421_09195; pyruvate ferredoxin oxidoreductase gamma subunit: OU421_07995, OU421_09200; 2-oxoglutarate/2-oxoacid ferredoxin oxidoreductase subunit alpha: OU421_02945, OU421_10080; 2-oxoglutarate/2-oxoacid ferredoxin oxidoreductase subunit beta: OU421_02950, OU421_10085.
* 4-Coumarate <=> 4-Hydroxystyrene. 4-Coumarate <=> 4-Hydroxystyrene + CO2 (R02952, EC 4.1.1.102). Catalysed by flavin prenyltransferase: OU421_09610.
* 3,4-Dihydroxy-L-phenylalanine <=> Dopamine. 3,4-Dihydroxy-L-phenylalanine <=> Dopamine + CO2 (R02080, EC 4.1.1.28). Catalysed by aromatic-L-amino-acid/L-tryptophan decarboxylase: OU421_08860.
* L-Tyrosine <=> 3-(4-Hydroxyphenyl)pyruvate. L-Tyrosine + 2-Oxoglutarate <=> 3-(4-Hydroxyphenyl)pyruvate + L-Glutamate (R00734, EC 2.6.1.1, 2.6.1.9). Catalysed by aspartate aminotransferase: OU421_06710, OU421_10905; histidinol-phosphate aminotransferase: OU421_04125.
* L-Tyrosine <=> Tyramine. L-Tyrosine <=> Tyramine + CO2 (R00736, EC 4.1.1.25, 4.1.1.28). Catalysed by aromatic-L-amino-acid/L-tryptophan decarboxylase: OU421_08860; tyrosine decarboxylase / aspartate 1-decarboxylase: mfnA.
* Menaquinone <=> Menaquinol. Menaquinone + H+ + NADH <=> Menaquinol + NAD+ (R02964, EC 1.6.5.2). Catalysed by NAD(P)H dehydrogenase (quinone): OU421_06960.
* Phylloquinol <=> Phylloquinone. Phylloquinone + NADH + H+ <=> Phylloquinol + NAD+ (R03816, EC 1.6.5.2). Catalysed by NAD(P)H dehydrogenase (quinone): OU421_06960.
* (S)-2-Acetolactate <=> (R)-Acetoin. (S)-2-Acetolactate <=> (R)-Acetoin + CO2 (R02948, EC 4.1.1.5). Catalysed by acetolactate decarboxylase: budA (OU421_02145).
* 2-Oxoglutarate <=> (R)-2-Hydroxybutane-1,2,4-tricarboxylate. Acetyl-CoA + H2O + 2-Oxoglutarate <=> (R)-2-Hydroxybutane-1,2,4-tricarboxylate + CoA (R00271, EC 2.3.3.14). Catalysed by methanogen homocitrate synthase: OU421_03650.
* (R)-2-Hydroxybutane-1,2,4-tricarboxylate <=> (Z)-But-1-ene-1,2,4-tricarboxylate. (R)-2-Hydroxybutane-1,2,4-tricarboxylate <=> (Z)-But-1-ene-1,2,4-tricarboxylate + H2O (R03444, EC 4.2.1.114). Catalysed by methanogen homoaconitase large subunit: OU421_03655; methanogen homoaconitase small subunit: OU421_03660.
* 2-Oxoglutarate <=> Succinyl-CoA. 2 Reduced ferredoxin + Succinyl-CoA + CO2 + 2 H+ <=> 2 Oxidized ferredoxin + 2-Oxoglutarate + CoA (R01197, EC 1.2.7.11, 1.2.7.3). Catalysed by 2-oxoglutarate/2-oxoacid ferredoxin oxidoreductase subunit alpha: OU421_02945, OU421_10080; 2-oxoglutarate/2-oxoacid ferredoxin oxidoreductase subunit beta: OU421_02950, OU421_10085; 2-oxoglutarate ferredoxin oxidoreductase subunit delta: OU421_02940; 2-oxoglutarate ferredoxin oxidoreductase subunit gamma: OU421_02955.
* L-Glutamate <=> 2-Oxoglutarate. 2 L-Glutamate + NADP+ <=> L-Glutamine + 2-Oxoglutarate + NADPH + H+ (R00114, EC 1.4.1.13). Catalysed by glutamate synthase (NADPH) small chain: gltA (OU421_11400).
* L-Glutamate <=> N-Acetyl-L-glutamate. Acetyl-CoA + L-Glutamate <=> CoA + N-Acetyl-L-glutamate (R00259, EC 2.3.1.1). Catalysed by glutamate N-acetyltransferase / amino-acid N-acetyltransferase: argJ (OU421_05950).
* N-Acetyl-L-glutamate <=> N-Acetyl-L-glutamate 5-phosphate. ATP + N-Acetyl-L-glutamate <=> ADP + N-Acetyl-L-glutamate 5-phosphate (R02649, EC 2.7.2.8). Catalysed by acetylglutamate kinase: argB (OU421_05945).
* 3-Phospho-D-glycerate <=> 3-Phospho-D-glyceroyl phosphate. ATP + 3-Phospho-D-glycerate <=> ADP + 3-Phospho-D-glyceroyl phosphate (R01512, EC 2.7.2.3). Catalysed by phosphoglycerate kinase: OU421_04595.
* 3-Phospho-D-glycerate <=> 3-Phosphonooxypyruvate. 3-Phospho-D-glycerate + NAD+ <=> 3-Phosphonooxypyruvate + NADH + H+ (R01513, EC 1.1.1.95). Catalysed by D-3-phosphoglycerate dehydrogenase / 2-oxoglutarate reductase: serA (OU421_03850).
* 2-(2'-Methylthio)ethylmalic acid <=> 3-(2'-Methylthio)ethylmalic acid (R08620, EC 4.2.1.170). Catalysed by 3-isopropylmalate/(R)-2-methylmalate dehydratase large subunit: OU421_03795.
* 2-Oxo-5-methylthiopentanoic acid <=> Homomethionine. 2-Oxo-5-methylthiopentanoic acid + L-Amino acid <=> Homomethionine + 2-Oxo acid (R08622, EC 2.6.1.-). Catalysed by branched-chain amino acid aminotransferase: ilvE.
* L-Homocysteine <=> L-Methionine. 5-Methyltetrahydropteroyltri-L-glutamate + L-Homocysteine <=> Tetrahydropteroyltri-L-glutamate + L-Methionine (R04405, EC 2.1.1.14). Catalysed by 5-methyltetrahydropteroyltriglutamate--homocysteine methyltransferase: OU421_09565.
* 2-Phospho-D-glycerate <=> Phosphoenolpyruvate. 2-Phospho-D-glycerate <=> Phosphoenolpyruvate + H2O (R00658, EC 4.2.1.11). Catalysed by enolase 1/2/3: eno (OU421_04655), eno (OU421_12800).
* 2-Phospho-D-glycerate <=> 3-Phospho-D-glycerate (R01518, EC 5.4.2.11, 5.4.2.12). Catalysed by 2,3-bisphosphoglycerate-dependent phosphoglycerate mutase: gpmA (OU421_06205); 2,3-bisphosphoglycerate-independent phosphoglycerate mutase: OU421_09250.
* Ammonia <=> Carbamoyl phosphate. ATP + Ammonia + HCO3- <=> ADP + Carbamoyl phosphate + H2O (R00150, EC 2.7.2.2). Catalysed by carbamate kinase: arcC (OU421_05645).
* Ammonia <=> L-Glutamine. L-Glutamine + H2O <=> L-Glutamate + Ammonia (R00256, EC 3.5.1.2, 6.3.5.5). Catalysed by carbamoyl-phosphate synthase large subunit: carB; carbamoyl-phosphate synthase small subunit: carA; phosphoribosylformylglycinamidine synthase subunit PurQ / glutaminase: purQ (OU421_00060).
* L-Proline <=> (S)-1-Pyrroline-5-carboxylate. L-Proline + Quinone <=> (S)-1-Pyrroline-5-carboxylate + Hydroquinone (R01253, EC 1.5.5.2). Catalysed by proline dehydrogenase: OU421_05660.
* ADP <=> ATP. ATP + NDP <=> ADP + Nucleoside triphosphate (R00331, EC 2.7.4.6). Catalysed by nucleoside-diphosphate kinase: ndk (OU421_09155).
* N-Acetyl-L-glutamate 5-semialdehyde <=> N-Acetyl-L-glutamate 5-phosphate. N-Acetyl-L-glutamate 5-semialdehyde + Orthophosphate + NADP+ <=> N-Acetyl-L-glutamate 5-phosphate + NADPH + H+ (R03443, EC 1.2.1.38). Catalysed by N-acetyl-gamma-glutamyl-phosphate reductase: argC (OU421_05960).
* D-Fructose 1,6-bisphosphate <=> Glycerone phosphate + D-Glyceraldehyde 3-phosphate (R01068, EC 4.1.2.13). Catalysed by fructose-bisphosphate aldolase / 6-deoxy-5-ketofructose 1-phosphate synthase: OU421_10940; fructose-bisphosphate aldolase / 2-amino-3,7-dideoxy-D-threo-hept-6-ulosonate synthase: OU421_03445, OU421_03450.
* D-Glyceraldehyde 3-phosphate <=> Glycerone phosphate (R01015, EC 5.3.1.1). Catalysed by triosephosphate isomerase (TIM): tpiA (OU421_11440).
* D-Glyceraldehyde 3-phosphate <=> 3-Phospho-D-glyceroyl phosphate. D-Glyceraldehyde 3-phosphate + Orthophosphate + NAD+ <=> 3-Phospho-D-glyceroyl phosphate + NADH + H+ (R01061, EC 1.2.1.59). Catalysed by glyceraldehyde-3-phosphate dehydrogenase (NAD(P)+) (phosphorylating): OU421_06350.
* D-Glyceraldehyde 3-phosphate <=> 3-Phospho-D-glyceroyl phosphate. D-Glyceraldehyde 3-phosphate + Orthophosphate + NADP+ <=> 3-Phospho-D-glyceroyl phosphate + NADPH + H+ (R01063, EC 1.2.1.59). Catalysed by glyceraldehyde-3-phosphate dehydrogenase (NAD(P)+) (phosphorylating): OU421_06350.
* D-Glyceraldehyde 3-phosphate + D-Fructose 6-phosphate <=> D-Erythrose 4-phosphate + D-Xylulose 5-phosphate. D-Fructose 6-phosphate + D-Glyceraldehyde 3-phosphate <=> D-Erythrose 4-phosphate + D-Xylulose 5-phosphate (R01067, EC 2.2.1.1). Catalysed by transketolase: OU421_12445, OU421_12450.
* D-Glyceraldehyde 3-phosphate + Sedoheptulose 7-phosphate <=> D-Xylulose 5-phosphate + D-Ribose 5-phosphate. Sedoheptulose 7-phosphate + D-Glyceraldehyde 3-phosphate <=> D-Ribose 5-phosphate + D-Xylulose 5-phosphate (R01641, EC 2.2.1.1). Catalysed by transketolase: OU421_12445, OU421_12450.
* D-Ribose 5-phosphate <=> 5-Phospho-alpha-D-ribose 1-diphosphate. ATP + D-Ribose 5-phosphate <=> AMP + 5-Phospho-alpha-D-ribose 1-diphosphate (R01049, EC 2.7.6.1). Catalysed by ribose-phosphate pyrophosphokinase: OU421_05145.
* D-Ribose 5-phosphate <=> D-Ribulose 5-phosphate (R01056, EC 5.3.1.6). Catalysed by ribose 5-phosphate isomerase A: rpiA (OU421_12745).
* D-Fructose 6-phosphate <=> D-Fructose 1,6-bisphosphate. D-Fructose 1,6-bisphosphate + H2O <=> D-Fructose 6-phosphate + Orthophosphate (R00762, EC 3.1.3.11). Catalysed by fructose-1,6-bisphosphatase I: OU421_01230.
* D-Fructose 1,6-bisphosphate <=> 6-Deoxy-5-ketofructose 1-phosphate. Methylglyoxal + D-Fructose 1,6-bisphosphate <=> D-Glyceraldehyde 3-phosphate + 6-Deoxy-5-ketofructose 1-phosphate (R10049, EC 2.2.1.11). Catalysed by fructose-bisphosphate aldolase / 6-deoxy-5-ketofructose 1-phosphate synthase: OU421_10940.
* L-Aspartate 4-semialdehyde + 6-Deoxy-5-ketofructose 1-phosphate <=> 2-Amino-3,7-dideoxy-D-threo-hept-6-ulosonic acid. L-Aspartate 4-semialdehyde + 6-Deoxy-5-ketofructose 1-phosphate <=> 2-Amino-3,7-dideoxy-D-threo-hept-6-ulosonic acid + Hydroxypyruvaldehyde phosphate (R08568, EC 2.2.1.10). Catalysed by fructose-bisphosphate aldolase / 2-amino-3,7-dideoxy-D-threo-hept-6-ulosonate synthase: OU421_03445, OU421_03450.
* 2-Amino-3,7-dideoxy-D-threo-hept-6-ulosonic acid <=> 3-Dehydroquinate. 2-Amino-3,7-dideoxy-D-threo-hept-6-ulosonic acid + H2O + NAD+ <=> 3-Dehydroquinate + Ammonia + NADH + H+ (R08569, EC 1.4.1.24). Catalysed by 3-dehydroquinate synthase II: OU421_03440.
* L-2-Aminoadipate <=> 2-Oxoadipate. L-2-Aminoadipate + 2-Oxoglutarate <=> 2-Oxoadipate + L-Glutamate (R01939, EC 2.6.1.39). Catalysed by 2-aminoadipate transaminase: OU421_01475, OU421_07505.
* Sirohydrochlorin <=> Nickel-sirohydrochlorin. Sirohydrochlorin + Nickel(2+) <=> Nickel-sirohydrochlorin + 2 H+ (R11626, EC 4.99.1.11). Catalysed by sirohydrochlorin cobalto/nickelchelatase: cfbA (OU421_12225).
* Nickel-sirohydrochlorin <=> Nickel-sirohydrochlorin a,c-diamide. Nickel-sirohydrochlorin + 2 ATP + 2 L-Glutamine + 2 H2O <=> Nickel-sirohydrochlorin a,c-diamide + 2 ADP + 2 L-Glutamate + 2 Orthophosphate (R11627, EC 6.3.5.12). Catalysed by Ni-sirohydrochlorin a,c-diamide synthase: cfbB (OU421_12240).
* Nickel-sirohydrochlorin a,c-diamide <=> 15,17(3)-Seco-F430-17(3)-acid. ATP + Nickel-sirohydrochlorin a,c-diamide + 3 Reduced acceptor + H2O <=> ADP + Orthophosphate + 15,17(3)-Seco-F430-17(3)-acid + 3 Acceptor (R11628, EC 6.3.3.7). Catalysed by Ni-sirohydrochlorin a,c-diamide reductive cyclase subunit CfbD: cfbD (OU421_12235).
* Indole <=> L-Tryptophan. L-Serine + Indole <=> L-Tryptophan + H2O (R00674, EC 4.2.1.20). Catalysed by tryptophan synthase alpha chain: trpA; tryptophan synthase beta chain: trpB; tryptophan synthase beta chain: OU421_06460.
* L-Arginine <=> L-Citrulline. L-Arginine + H2O <=> L-Citrulline + Ammonia (R00552, EC 3.5.3.6). Catalysed by arginine deiminase: OU421_05650.
* L-Arginine <=> Agmatine. L-Arginine <=> Agmatine + CO2 (R00566, EC 4.1.1.19). Catalysed by arginine decarboxylase: OU421_10095.
* Agmatine <=> Putrescine. Agmatine + H2O <=> Putrescine + Urea (R01157, EC 3.5.3.11). Catalysed by agmatinase: speB (OU421_11605).
* Prephenate <=> 3-(4-Hydroxyphenyl)pyruvate. Prephenate + NAD+ <=> 3-(4-Hydroxyphenyl)pyruvate + CO2 + NADH + H+ (R01728, EC 1.3.1.12). Catalysed by prephenate dehydrogenase: OU421_03435.
* (S)-Malate <=> Fumarate. (S)-Malate <=> Fumarate + H2O (R01082, EC 4.2.1.2). Catalysed by fumarate hydratase subunit alpha: OU421_02930; fumarate hydratase subunit beta: OU421_02935.
* D-Glucose 1-phosphate <=> alpha-D-Glucose 6-phosphate (R00959, EC 5.4.2.2). Catalysed by phosphomannomutase / phosphoglucomutase: glmM.
* alpha-D-Glucose 6-phosphate <=> beta-D-Glucose 6-phosphate (R02739, EC 5.3.1.9). Catalysed by glucose-6-phosphate isomerase, archaeal: OU421_04520.
* alpha-D-Glucose 6-phosphate <=> beta-D-Fructose 6-phosphate (R02740, EC 5.3.1.9). Catalysed by glucose-6-phosphate isomerase, archaeal: OU421_04520.
* alpha-D-Glucose 6-phosphate <=> D-Fructose 6-phosphate (R13199, EC 5.3.1.9). Catalysed by glucose-6-phosphate isomerase, archaeal: OU421_04520.
* D-Glucose 1-phosphate <=> D-Glucose 6-phosphate (R08639, EC 5.4.2.2). Catalysed by phosphomannomutase / phosphoglucomutase: glmM.
* D-Glucose 6-phosphate <=> D-Fructose 6-phosphate (R00771, EC 5.3.1.9). Catalysed by glucose-6-phosphate isomerase, archaeal: OU421_04520.
* D-Glucose 6-phosphate <=> 1D-myo-Inositol 3-phosphate (R07324, EC 5.5.1.4). Catalysed by myo-inositol-1-phosphate synthase: OU421_11070.
* 1D-myo-Inositol 3-phosphate <=> myo-Inositol. 1D-myo-Inositol 3-phosphate + H2O <=> myo-Inositol + Orthophosphate (R01187, EC 3.1.3.25). Catalysed by myo-inositol-1(or 4)-monophosphatase: OU421_11615.
* Succinate <=> Succinyl-CoA. ATP + Succinate + CoA <=> ADP + Orthophosphate + Succinyl-CoA (R00405, EC 6.2.1.5). Catalysed by succinyl-CoA synthetase alpha subunit: sucD (OU421_02965); succinyl-CoA synthetase beta subunit: OU421_02960.
* Succinate <=> Fumarate. Fumarate + Coenzyme M + Coenzyme B <=> Succinate + Coenzyme M 7-mercaptoheptanoylthreonine-phosphate heterodisulfide (R10660, EC 1.3.4.1). Catalysed by fumarate reductase (CoM/CoB) subunit A: OU421_05760; fumarate reductase (CoM/CoB) subunit B: OU421_05765.
* L-Threonine <=> Glycine. L-Threonine <=> Glycine + Acetaldehyde (R00751, EC 4.1.2.48). Catalysed by threonine aldolase: OU421_09350.
* Aminofructose 6-phosphate <=> Iminoerythrose 4-phosphate. Aminofructose 6-phosphate + D-Ribose 5-phosphate <=> Iminoerythrose 4-phosphate + Sedoheptulose 7-phosphate (R06590, EC 2.2.1.1). Catalysed by transketolase: OU421_12445, OU421_12450.
* AMP <=> ADP. ATP + AMP <=> 2 ADP (R00127, EC 2.7.4.3). Catalysed by adenylate kinase: OU421_03090; adenylate kinase: OU421_04130.
* IMP <=> 1-(5'-Phosphoribosyl)-5-formamido-4-imidazolecarboxamide. IMP + H2O <=> 1-(5'-Phosphoribosyl)-5-formamido-4-imidazolecarboxamide (R01127, EC 3.5.4.10). Catalysed by phosphoribosylaminoimidazolecarboxamide formyltransferase / IMP cyclohydrolase: purH (OU421_11210).
* IMP <=> Xanthosine 5'-phosphate. IMP + NAD+ + H2O <=> Xanthosine 5'-phosphate + NADH + H+ (R01130, EC 1.1.1.205). Catalysed by IMP dehydrogenase: guaB (OU421_01645).
* Xanthosine 5'-phosphate <=> Xanthosine. Xanthosine 5'-phosphate + H2O <=> Xanthosine + Orthophosphate (R02719, EC 3.1.3.5). Catalysed by 5'/3'-nucleotidase: surE (OU421_01770).
* Sulfate <=> Adenylyl sulfate. ATP + Sulfate <=> Diphosphate + Adenylyl sulfate (R00529, EC 2.7.7.4). Catalysed by sulfate adenylyltransferase subunit 1: OU421_12510; sulfate adenylyltransferase subunit 2: OU421_12515.
* L-Asparagine <=> L-Aspartate. ATP + L-Aspartate + L-Glutamine + H2O <=> AMP + Diphosphate + L-Asparagine + L-Glutamate (R00578, EC 6.3.5.4). Catalysed by asparagine synthase (glutamine-hydrolysing): OU421_09395.
* Ethanol <=> Acetaldehyde. Ethanol + NAD+ <=> Acetaldehyde + NADH + H+ (R00754, EC 1.1.1.1). Catalysed by alcohol dehydrogenase: OU421_08625.
* 5-Phosphoribosylamine <=> 5-Phospho-alpha-D-ribose 1-diphosphate. 5-Phosphoribosylamine + Diphosphate + L-Glutamate <=> L-Glutamine + 5-Phospho-alpha-D-ribose 1-diphosphate + H2O (R01072, EC 2.4.2.14). Catalysed by amidophosphoribosyltransferase: purF (OU421_05720).
* L-Leucine <=> 4-Methyl-2-oxopentanoate. L-Leucine + 2-Oxoglutarate <=> 4-Methyl-2-oxopentanoate + L-Glutamate (R01090, EC 2.6.1.42). Catalysed by branched-chain amino acid aminotransferase: ilvE.
* Apo-[acyl-carrier protein] <=> Acyl-carrier protein. CoA + Apo-[acyl-carrier protein] <=> Adenosine 3',5'-bisphosphate + Acyl-carrier protein (R01625, EC 2.7.8.7). Catalysed by holo-[acyl-carrier protein] synthase: acpS (OU421_12475).
* Homoisocitrate <=> 2-Oxoadipate. Homoisocitrate + NAD+ <=> 2-Oxoadipate + CO2 + NADH + H+ (R01934, EC 1.1.1.87). Catalysed by methanogen homoisocitrate dehydrogenase: OU421_03670.
* N-Acetylornithine <=> N-Acetyl-L-glutamate 5-semialdehyde. N-Acetylornithine + 2-Oxoglutarate <=> N-Acetyl-L-glutamate 5-semialdehyde + L-Glutamate (R02283, EC 2.6.1.11). Catalysed by acetylornithine/N-succinyldiaminopimelate aminotransferase: OU421_04120.
* 5-Phosphoribosylamine <=> 5'-Phosphoribosylglycinamide. ATP + 5-Phosphoribosylamine + Glycine <=> ADP + Orthophosphate + 5'-Phosphoribosylglycinamide (R04144, EC 6.3.4.13). Catalysed by phosphoribosylamine---glycine ligase: purD (OU421_10840).
* 5'-Phosphoribosylglycinamide <=> 5'-Phosphoribosyl-N-formylglycinamide. 10-Formyltetrahydrofolate + 5'-Phosphoribosylglycinamide <=> Tetrahydrofolate + 5'-Phosphoribosyl-N-formylglycinamide (R04325, EC 2.1.2.2). Catalysed by phosphoribosylglycinamide formyltransferase 1: purN (OU421_09850).
* 5'-Phosphoribosyl-N-formylglycinamide <=> 2-(Formamido)-N1-(5'-phosphoribosyl)acetamidine. ATP + 5'-Phosphoribosyl-N-formylglycinamide + L-Glutamine + H2O <=> ADP + Orthophosphate + 2-(Formamido)-N1-(5'-phosphoribosyl)acetamidine + L-Glutamate (R04463, EC 6.3.5.3). Catalysed by phosphoribosylformylglycinamidine synthase subunit PurS: purS (OU421_00065); phosphoribosylformylglycinamidine synthase subunit PurQ / glutaminase: purQ; phosphoribosylformylglycinamidine synthase subunit PurL: purL (OU421_07300).
* 2-(Formamido)-N1-(5'-phosphoribosyl)acetamidine <=> Aminoimidazole ribotide. ATP + 2-(Formamido)-N1-(5'-phosphoribosyl)acetamidine <=> ADP + Orthophosphate + Aminoimidazole ribotide (R04208, EC 6.3.3.1). Catalysed by phosphoribosylformylglycinamidine cyclo-ligase: purM (OU421_05750).
* 5-Carboxyamino-1-(5-phospho-D-ribosyl)imidazole <=> 1-(5-Phospho-D-ribosyl)-5-amino-4-imidazolecarboxylate (R07405, EC 5.4.99.18). Catalysed by 5-(carboxyamino)imidazole ribonucleotide mutase: OU421_06690.
* 1-(5-Phospho-D-ribosyl)-5-amino-4-imidazolecarboxylate <=> 1-(5'-Phosphoribosyl)-5-amino-4-(N-succinocarboxamide)-imidazole. ATP + 1-(5-Phospho-D-ribosyl)-5-amino-4-imidazolecarboxylate + L-Aspartate <=> ADP + Orthophosphate + 1-(5'-Phosphoribosyl)-5-amino-4-(N-succinocarboxamide)-imidazole (R04591, EC 6.3.2.6). Catalysed by phosphoribosylaminoimidazole-succinocarboxamide synthase: OU421_00070.
* 1-(5'-Phosphoribosyl)-5-amino-4-(N-succinocarboxamide)-imidazole <=> 1-(5'-Phosphoribosyl)-5-amino-4-imidazolecarboxamide. 1-(5'-Phosphoribosyl)-5-amino-4-(N-succinocarboxamide)-imidazole <=> Fumarate + 1-(5'-Phosphoribosyl)-5-amino-4-imidazolecarboxamide (R04559, EC 4.3.2.2). Catalysed by adenylosuccinate lyase: purB (OU421_09405).
* 1-(5'-Phosphoribosyl)-5-amino-4-imidazolecarboxamide <=> 1-(5'-Phosphoribosyl)-5-formamido-4-imidazolecarboxamide. 10-Formyltetrahydrofolate + 1-(5'-Phosphoribosyl)-5-amino-4-imidazolecarboxamide <=> Tetrahydrofolate + 1-(5'-Phosphoribosyl)-5-formamido-4-imidazolecarboxamide (R04560, EC 2.1.2.3). Catalysed by phosphoribosylaminoimidazolecarboxamide formyltransferase / IMP cyclohydrolase: purH.
* Homoisocitrate <=> (Z)-But-1-ene-1,2,4-tricarboxylate. Homoisocitrate <=> (Z)-But-1-ene-1,2,4-tricarboxylate + H2O (R04371, EC 4.2.1.114). Catalysed by methanogen homoaconitase large subunit: OU421_03655; methanogen homoaconitase small subunit: OU421_03660.
* UDP-glucose <=> D-Glucose 1-phosphate. UTP + D-Glucose 1-phosphate <=> Diphosphate + UDP-glucose (R00289, EC 2.7.7.9). Catalysed by UTP--glucose-1-phosphate uridylyltransferase: OU421_12390.

## Other genes on the map
* OU421_10755: TIGR00300 family protein [K28013; EC 4.3.1.12]

This pathway is Biosynthesis of secondary metabolites - Methanogenium organophilum.
KEGG pathway mou01110

## Modules complete in this genome
* Lysine biosynthesis, DAP aminotransferase pathway, aspartate => lysine (M00527)
* Valine/isoleucine biosynthesis, pyruvate => valine / 2-oxobutanoate => isoleucine (M00019)
* Tryptophan biosynthesis, chorismate => tryptophan (M00023)
* C10-C20 isoprenoid biosynthesis, bacteria (M00364)
* C10-C20 isoprenoid biosynthesis, archaea (M00365)
* Leucine biosynthesis, 2-oxoisovalerate => 2-oxoisocaproate (M00432)
* C5 isoprenoid biosynthesis, mevalonate pathway, archaea (M00849)
* dTDP-L-Rha biosynthesis, Glc-1P => dTDP-L-Rha (M00793)

## Related pathways
* Glycolysis / Gluconeogenesis; Citrate cycle (TCA cycle); Pentose phosphate pathway; Ubiquinone and other terpenoid-quinone biosynthesis; Arginine biosynthesis; Purine metabolism; Alanine, aspartate and glutamate metabolism; Glycine, serine and threonine metabolism; Monobactam biosynthesis; Cysteine and methionine metabolism; Valine, leucine and isoleucine degradation; Valine, leucine and isoleucine biosynthesis; Lysine biosynthesis; Histidine metabolism; Tryptophan metabolism; Phenylalanine, tyrosine and tryptophan biosynthesis; Novobiocin biosynthesis; Starch and sucrose metabolism; Streptomycin biosynthesis; Polyketide sugar unit biosynthesis; Acarbose and validamycin biosynthesis; Glycerophospholipid metabolism; Glyoxylate and dicarboxylate metabolism; Butanoate metabolism; Riboflavin metabolism; Pantothenate and CoA biosynthesis; Porphyrin metabolism; Terpenoid backbone biosynthesis
